4 hydroxyphenylacetate catabolism in Acetomicrobium hydrogeniformans ATCC BAA 1850
Subsystem of EMBL GEMs Acetomicrobium hydrogeniformans ATCC BAA 1850, a genome-scale metabolic model of Acetomicrobium hydrogeniformans ATCC BAA 1850. It holds 3 reactions and 1 gene.
The model file names no subsystems; reactions are grouped by the subsystem or pathway that their identifiers have in BiGG, VMH, KEGG or MetaCyc, so a group may be only a fragment of its pathway.

- H+ + Nicotinamide adenine dinucleotide - reduced + O2 + 4-Hydroxyphenylacetate -> H2O + Nicotinamide adenine dinucleotide + 3-4-Dihydroxyphenylacetate in the cytosol. 4 hydroxyphenylacetate 3 monooxygenase nadh (EC 1.14.14.9), no gene assigned.
- O2 + 3-4-Dihydroxyphenylacetate -> H+ + 2-Hydroxy-5-carboxymethylmuconate-Semialdehyde in the cytosol. 3 4 dihydroxyphenylacetate 2 3 dioxygenase (EC 1.13.11.15), no gene assigned.
- H+ + 5-Carboxy-2-oxohept-3-enedioate -> CO2 + 2-Hydroxyhepta-2-4-dienedioate in the cytosol. 5 carboxy 2 oxohept 3 enedioate decarboxylation, encoded by WP_009202010.1.